A KEGG organism pathway
Organism: Propionibacterium freudenreichii subsp. freudenreichii DSM 20271 (Prokaryotes > Bacteria > Actinomycetota > Propionibacterium)
Derived from the reference map by orthology, which does not show that the pathway is active here.

[Genes]
* RM25_2221: Sulfurtransferase [K01011; EC 2.8.1.1, 2.8.1.2]
* RM25_1104: TRNA (5-methylaminomethyl-2-thiouridylate)-methyltransferase [K00566; EC 2.8.1.13]
* RM25_2055: Putative molybdenum cofactor biosynthesis protein e2 moae2 [K03635; EC 2.8.1.12]
* RM25_2046: Molybdenum cofactor biosynthesis protein A [K03639; EC 4.1.99.22]
* RM25_2056: Molybdenum cofactor biosynthesis protein moeB1 [K21029; EC 2.7.7.80]
* RM25_1574: Putative adenylyltransferase/sulfurtransferase MoeZ [K21147; EC 2.7.7.80, 2.7.7.-, 2.8.1.11, 2.8.1.-]
* RM25_2058: Molybdenum cofactor biosynthesis protein C [K03637; EC 4.6.1.17]
* RM25_1576: Thiamine biosynthesis protein [K03154]

The pathway described above: Sulfur relay system - Propionibacterium freudenreichii subsp. freudenreichii DSM 20271
KEGG pathway pfre04122
Class: Genetic Information Processing > Folding, sorting and degradation
